One subsystem of AGORA2 Helicobacter pylori HP250BSi, a genome-scale metabolic model of Helicobacter pylori HP250BSi, version 2.01: 7 reactions and 9 genes.
Reactions are grouped by the subsystem they have in other AGORA2 strains.

1. hydroxyethylthiazole kinase, EC 2.7.1.50
   4-Methyl-5-(2-hydroxyethyl)-thiazole + ATP → 4-Methyl-5-(2-phosphoethyl)-thiazole + ADP + proton  (cytoplasm)
   Genes: HMPREF1447_RS04385 or WP_001950386.1
   MetaNetX MNXR2946

2. thiamine-phosphate diphosphorylase, EC 2.5.1.3
   2-Methyl-4-amino-5-hydroxymethylpyrimidine diphosphate + 4-Methyl-5-(2-phosphoethyl)-thiazole + proton → Diphosphate + Thiamin monophosphate  (cytoplasm)
   Genes: HMPREF1447_RS04375
   MetaNetX MNXR55960

3. Thiamine-phosphate diphosphorylase
   2-Methyl-4-amino-5-hydroxymethylpyrimidine diphosphate + 4-Methyl-5-[2-(phosphonooxy)ethyl]-1,3-thiazole-2-carboxylate + 2 proton ⇌ Carbon dioxide + Diphosphate + Thiamin monophosphate  (cytoplasm)
   Genes: 1159075.3.321_5.peg

4. hydroxymethylpyrimidine kinase (ATP), EC 2.7.1.49
   4-Amino-5-hydroxymethyl-2-methylpyrimidine + ATP → 4-Amino-2-methyl-5-phosphomethylpyrimidine + ADP + proton  (cytoplasm)
   Genes: HMPREF1447_RS04380
   MetaNetX MNXR2985

5. phosphomethylpyrimidine kinase, EC 2.7.4.7
   4-Amino-2-methyl-5-phosphomethylpyrimidine + ATP → 2-Methyl-4-amino-5-hydroxymethylpyrimidine diphosphate + ADP  (cytoplasm)
   Genes: 1159075.3.322_18.peg
   MetaNetX MNXR69768

6. thiazole phosphate synthesis
   ATP + L-cysteine + 1-deoxy-D-xylulose 5-phosphate + L-tyrosine → 4-Hydroxy-benzyl alcohol + 4-Methyl-5-(2-phosphoethyl)-thiazole + L-alanine + AMP + Carbon dioxide + Water + proton + Diphosphate  (cytoplasm)
   Genes: HMPREF1447_RS04225 and unknown genes and (HMPREF1447_RS02140 or HMPREF1447_RS00150) and unknown genes
   MetaNetX MNXR69971

7. Thiamin Pyrophosphokinase (Ec 2.7.6.2)
   ATP + Thiamin → AMP + proton + Thiamine diphosphate  (cytoplasm)
   KEGG R00619; MetaNetX MNXR104886

Subsystem: Thiamine metabolism